One subsystem of Staphylococcus_intermedius_ATCC_27335 (opencobra/cobratoolbox), a genome-scale metabolic model of Staphylococcus intermedius: 11 reactions and 12 genes.

- L-aspartate(1-) + ATP → 4-Phospho-L-aspartate + ADP in the cytosol. aspartate kinase, irreversible, encoded by g.31991.CDS.790.
- L-Aspartate 4-semialdehyde + Nicotinamide adenine dinucleotide phosphate + hydrogenphosphate ⇌ 4-Phospho-L-aspartate + proton + Nicotinamide adenine dinucleotide phosphate - reduced in the cytosol. aspartate-semialdehyde dehydrogenase (EC 1.2.1.11), encoded by g.31991.CDS.1041 or g.31991.CDS.1041.
- Choline + Nicotinamide adenine dinucleotide → betaine aldehyde + proton + Nicotinamide adenine dinucleotide - reduced in the cytosol. choline dehydrogenase (EC 1.1.1, 1.1.1.1), encoded by g.31991.CDS.735 or g.31991.CDS.19 or g.31991.CDS.981 or g.31991.CDS.1395.
- S-Aminomethyldihydrolipoylprotein + 5,6,7,8-Tetrahydrofolate → Dihydrolipolprotein + 5,10-Methylenetetrahydrofolate + Ammonium in the cytosol. glycine cleavage complex (EC 2.1.2.10), encoded by g.31991.CDS.737.
- L-serine + 5,6,7,8-Tetrahydrofolate ⇌ Glycine + Water + 5,10-Methylenetetrahydrofolate in the cytosol. Glycine Hydroxymethyltransferase, Reversible (EC 2.1.2.1), encoded by g.31991.CDS.1354.
- L-homoserine + Nicotinamide adenine dinucleotide ⇌ L-Aspartate 4-semialdehyde + proton + Nicotinamide adenine dinucleotide - reduced in the cytosol. homoserine dehydrogenase (NADH), encoded by g.31991.CDS.1232 or g.31991.CDS.1232.
- L-homoserine + Nicotinamide adenine dinucleotide phosphate ⇌ L-Aspartate 4-semialdehyde + proton + Nicotinamide adenine dinucleotide phosphate - reduced in the cytosol. homoserine dehydrogenase (NADPH) (EC 1.1.1.3), encoded by g.31991.CDS.1232 or g.31991.CDS.1232.
- ATP + L-homoserine → ADP + proton + O-phosphonato-L-homoserine(2-) in the cytosol. homoserine kinase (EC 2.7.1.39), encoded by g.31991.CDS.1633.
- Water + O-phosphonato-L-homoserine(2-) → hydrogenphosphate + L-threonine in the cytosol. Threonine Synthase (EC 4.2.3.1), encoded by g.31991.CDS.670.
- L-threonine → 2-Oxobutanoate + Ammonium in the cytosol. L-Threonine Deaminase (EC 4.3.1.19), no gene assigned.
- Water + O-Phospho-L-serine → hydrogenphosphate + L-serine in the cytosol. Phosphoserine Phosphatase (L-Serine) (EC 3.1.3.3), encoded by g.31991.CDS.1123.

Subsystem: Glycine, serine, alanine, and threonine metabolism